Path2Models BMID000000140631: Butanoate metabolism
Organism: Blattabacterium sp. subsp. Periplaneta americana (strain BPLAN)
6 reactions and 11 genes.
The model assigns no subsystems; reactions are grouped by the KEGG pathway of their KEGG reaction, so a group may be only a fragment of its pathway. Arrows are two-way because the pipeline did not curate directions.

reaction | equation | compartment | EC | gene rule | PMID
Succinate-semialdehyde:NAD+ oxidoreductase | 2 H(+) + NADH(2-) + succinate(2-) <-> 4-oxobutanoate + H2O + NAD(+) | intracellular | 1.2.1.16, 1.2.1.24 | BPLAN_519 | -
Succinate-semialdehyde:NADP+ oxidoreductase | 2 H(+) + succinate(2-) + NADPH <-> 4-oxobutanoate + H2O + NADP(+) | intracellular | 1.2.1.16, 1.2.1.79 | BPLAN_519 | -
Succinate:ubiquinone oxidoreductase | succinate(2-) + Ubiquinone <-> Ubiquinol + fumarate(2-) | intracellular | 1.3.5.1 | BPLAN_480 or BPLAN_481 or BPLAN_482 | -
pyruvate:pyruvate acetaldehydetransferase (decarboxylating) | H(+) + 2 pyruvate <-> CO(2) + 2-acetyllactate | intracellular | 2.2.1.6, 4.1.3.18 | BPLAN_084 or BPLAN_085 | -
pyruvate:ferredoxin 2-oxidoreductase (CoA-acetylating) | H(+) + CO(2) + reduced ferredoxin + acetyl-CoA(4-) <-> CoA + oxidized ferredoxin + pyruvate | intracellular | 1.2.7.-, 1.2.7.1 | BPLAN_194 or BPLAN_421 or BPLAN_486 or BPLAN_536 or BPLAN_537 | -
Acetyl-CoA:formate C-acetyltransferase | CoA + pyruvate <-> acetyl-CoA(4-) + formate | intracellular | 1.97.1.4, 2.3.1.54 | BPLAN_194 or BPLAN_421 or BPLAN_486 or BPLAN_536 or BPLAN_537 | -